Biosynthesis of various plant secondary metabolites - Brevibacterium sp. BDJS002
KEGG pathway breb00999
Organism: Brevibacterium sp. BDJS002 (Prokaryotes > Bacteria > Actinomycetota > Brevibacterium)
Projected from a reference pathway through KEGG orthologs, so not all of it need apply to this organism.
Only part of this genome's gene assignments is listed here.
Class: Metabolism > Biosynthesis of other secondary metabolites

Reactions:
* L-Methionine => S-Adenosyl-L-methionine. Orthophosphate + Diphosphate + S-Adenosyl-L-methionine <=> ATP + L-Methionine + H2O (R00177, EC 2.5.1.6). Catalysed by S-adenosylmethionine synthetase: metK (PGC08_11170).
